A KEGG organism pathway
Organism: Maribacter sp. HTCC2170 (Prokaryotes > Bacteria > Bacteroidota > Maribacter)
Derived from the reference map by orthology, which does not show that the pathway is active here.

Reaction sequence 1
1) Pyruvate => (S)-2-Acetolactate. (S)-2-Acetolactate + CO2 <=> 2 Pyruvate (R00226, EC 2.2.1.6). Catalysed by acetolactate synthase I/II/III large subunit: FB2170_12296; acetolactate synthase I/III small subunit: FB2170_12291.
2) (S)-2-Acetolactate <=> 3-Hydroxy-3-methyl-2-oxobutanoic acid (R05071, EC 1.1.1.86). Catalysed by ketol-acid reductoisomerase: FB2170_12286.
3) 3-Hydroxy-3-methyl-2-oxobutanoic acid => (R)-2,3-Dihydroxy-3-methylbutanoate. (R)-2,3-Dihydroxy-3-methylbutanoate + NADP+ <=> 3-Hydroxy-3-methyl-2-oxobutanoic acid + NADPH + H+ (R04440, EC 1.1.1.86). Catalysed by ketol-acid reductoisomerase: FB2170_12286.
- Alternative to steps 2-3: (S)-2-Acetolactate => (R)-2,3-Dihydroxy-3-methylbutanoate. (R)-2,3-Dihydroxy-3-methylbutanoate + NADP+ <=> (S)-2-Acetolactate + NADPH + H+ (R04439, EC 1.1.1.86). Catalysed by ketol-acid reductoisomerase: FB2170_12286.
4) (R)-2,3-Dihydroxy-3-methylbutanoate => 3-Methyl-2-oxobutanoic acid. (R)-2,3-Dihydroxy-3-methylbutanoate <=> 3-Methyl-2-oxobutanoic acid + H2O (R04441, EC 4.2.1.9). Catalysed by dihydroxy-acid dehydratase: FB2170_12301.
5) 3-Methyl-2-oxobutanoic acid <=> L-Valine. L-Valine + 2-Oxoglutarate <=> 3-Methyl-2-oxobutanoic acid + L-Glutamate (R01214, EC 2.6.1.42). Catalysed by branched-chain amino acid aminotransferase: FB2170_01167, FB2170_10369.
6) New starting compound: 2-Oxobutanoate => (S)-2-Aceto-2-hydroxybutanoate. Pyruvate + 2-Oxobutanoate <=> (S)-2-Aceto-2-hydroxybutanoate + CO2 (R08648, EC 2.2.1.6). Catalysed by acetolactate synthase I/II/III large subunit: FB2170_12296; acetolactate synthase I/III small subunit: FB2170_12291.
7) (S)-2-Aceto-2-hydroxybutanoate <=> (R)-3-Hydroxy-3-methyl-2-oxopentanoate (R05069, EC 1.1.1.86). Catalysed by ketol-acid reductoisomerase: FB2170_12286.
8) (R)-3-Hydroxy-3-methyl-2-oxopentanoate => (R)-2,3-Dihydroxy-3-methylpentanoate. (R)-2,3-Dihydroxy-3-methylpentanoate + NADP+ <=> (R)-3-Hydroxy-3-methyl-2-oxopentanoate + NADPH + H+ (R05068, EC 1.1.1.86). Catalysed by ketol-acid reductoisomerase: FB2170_12286.
9) (R)-2,3-Dihydroxy-3-methylpentanoate => (S)-3-Methyl-2-oxopentanoic acid. (R)-2,3-Dihydroxy-3-methylpentanoate <=> (S)-3-Methyl-2-oxopentanoic acid + H2O (R05070, EC 4.2.1.9). Catalysed by dihydroxy-acid dehydratase: FB2170_12301.
10) (S)-3-Methyl-2-oxopentanoic acid <=> L-Isoleucine. L-Isoleucine + 2-Oxoglutarate <=> (S)-3-Methyl-2-oxopentanoic acid + L-Glutamate (R02199, EC 2.6.1.42). Catalysed by branched-chain amino acid aminotransferase: FB2170_01167, FB2170_10369.

Reaction sequence 2
1) L-Aspartate => 4-Phospho-L-aspartate. ATP + L-Aspartate <=> ADP + 4-Phospho-L-aspartate (R00480, EC 2.7.2.4). Catalysed by aspartate kinase: FB2170_04270; bifunctional aspartokinase / homoserine dehydrogenase 1: FB2170_15118, FB2170_17196.
2) 4-Phospho-L-aspartate => L-Aspartate 4-semialdehyde. L-Aspartate 4-semialdehyde + Orthophosphate + NADP+ <=> 4-Phospho-L-aspartate + NADPH + H+ (R02291, EC 1.2.1.11). Catalysed by aspartate-semialdehyde dehydrogenase: FB2170_06325.
3) L-Aspartate 4-semialdehyde => (2S,4S)-4-Hydroxy-2,3,4,5-tetrahydrodipicolinate. L-Aspartate 4-semialdehyde + Pyruvate <=> (2S,4S)-4-Hydroxy-2,3,4,5-tetrahydrodipicolinate + H2O (R10147, EC 4.3.3.7). Catalysed by 4-hydroxy-tetrahydrodipicolinate synthase: FB2170_13391.
4) (2S,4S)-4-Hydroxy-2,3,4,5-tetrahydrodipicolinate => 2,3,4,5-Tetrahydrodipicolinate. 2,3,4,5-Tetrahydrodipicolinate + NAD+ + H2O <=> (2S,4S)-4-Hydroxy-2,3,4,5-tetrahydrodipicolinate + NADH + H+ (R04198, EC 1.17.1.8). Catalysed by 4-hydroxy-tetrahydrodipicolinate reductase: FB2170_09616. Alternatively: 2,3,4,5-Tetrahydrodipicolinate + NADP+ + H2O <=> (2S,4S)-4-Hydroxy-2,3,4,5-tetrahydrodipicolinate + NADPH + H+ (R04199, EC 1.17.1.8). Catalysed by 4-hydroxy-tetrahydrodipicolinate reductase: FB2170_09616.
5) 2,3,4,5-Tetrahydrodipicolinate => LL-2,6-Diaminoheptanedioate. LL-2,6-Diaminoheptanedioate + 2-Oxoglutarate <=> 2,3,4,5-Tetrahydrodipicolinate + L-Glutamate + H2O (R07613, EC 2.6.1.83). Catalysed by LL-diaminopimelate aminotransferase: FB2170_17101.
6) LL-2,6-Diaminoheptanedioate <=> meso-2,6-Diaminoheptanedioate (R02735, EC 5.1.1.7). Catalysed by diaminopimelate epimerase: FB2170_13508.
7) meso-2,6-Diaminoheptanedioate => L-Lysine. meso-2,6-Diaminoheptanedioate <=> L-Lysine + CO2 (R00451, EC 4.1.1.20). Catalysed by diaminopimelate decarboxylase: FB2170_00950.

Reaction sequence 3
1) 5-Phospho-alpha-D-ribose 1-diphosphate => 1-(5-Phospho-D-ribosyl)-ATP. 1-(5-Phospho-D-ribosyl)-ATP + Diphosphate <=> ATP + 5-Phospho-alpha-D-ribose 1-diphosphate (R01071, EC 2.4.2.17). Catalysed by ATP phosphoribosyltransferase: FB2170_10916.
2) 1-(5-Phospho-D-ribosyl)-ATP => Phosphoribosyl-AMP. 1-(5-Phospho-D-ribosyl)-ATP + H2O <=> Phosphoribosyl-AMP + Diphosphate (R04035, EC 3.6.1.31). Catalysed by phosphoribosyl-AMP cyclohydrolase / phosphoribosyl-ATP pyrophosphohydrolase: FB2170_10966.
3) Phosphoribosyl-AMP => 5-(5-Phospho-D-ribosylaminoformimino)-1-(5-phosphoribosyl)-imidazole-4-carboxamide. Phosphoribosyl-AMP + H2O <=> 5-(5-Phospho-D-ribosylaminoformimino)-1-(5-phosphoribosyl)-imidazole-4-carboxamide (R04037, EC 3.5.4.19). Catalysed by phosphoribosyl-AMP cyclohydrolase / phosphoribosyl-ATP pyrophosphohydrolase: FB2170_10966.
4) 5-(5-Phospho-D-ribosylaminoformimino)-1-(5-phosphoribosyl)-imidazole-4-carboxamide <=> N-(5'-Phospho-D-1'-ribulosylformimino)-5-amino-1-(5''-phospho-D-ribosyl)-4-imidazolecarboxamide (R04640, EC 5.3.1.16). Catalysed by phosphoribosylformimino-5-aminoimidazole carboxamide ribotide isomerase: FB2170_10946.
5) N-(5'-Phospho-D-1'-ribulosylformimino)-5-amino-1-(5''-phospho-D-ribosyl)-4-imidazolecarboxamide => D-erythro-1-(Imidazol-4-yl)glycerol 3-phosphate. N-(5'-Phospho-D-1'-ribulosylformimino)-5-amino-1-(5''-phospho-D-ribosyl)-4-imidazolecarboxamide + L-Glutamine <=> D-erythro-1-(Imidazol-4-yl)glycerol 3-phosphate + 1-(5'-Phosphoribosyl)-5-amino-4-imidazolecarboxamide + L-Glutamate (R04558, EC 4.3.2.10). Catalysed by imidazole glycerol-phosphate synthase subunit HisF: FB2170_10951; imidazole glycerol-phosphate synthase subunit HisH: FB2170_10936.
6) D-erythro-1-(Imidazol-4-yl)glycerol 3-phosphate => 3-(Imidazol-4-yl)-2-oxopropyl phosphate. D-erythro-1-(Imidazol-4-yl)glycerol 3-phosphate <=> 3-(Imidazol-4-yl)-2-oxopropyl phosphate + H2O (R03457, EC 4.2.1.19). Catalysed by imidazoleglycerol-phosphate dehydratase / histidinol-phosphatase: FB2170_10931.
7) 3-(Imidazol-4-yl)-2-oxopropyl phosphate => L-Histidinol phosphate. L-Histidinol phosphate + 2-Oxoglutarate <=> 3-(Imidazol-4-yl)-2-oxopropyl phosphate + L-Glutamate (R03243, EC 2.6.1.9). Catalysed by histidinol-phosphate aminotransferase: FB2170_10926, FB2170_12386.
8) L-Histidinol phosphate => L-Histidinol. L-Histidinol phosphate + H2O <=> L-Histidinol + Orthophosphate (R03013, EC 3.1.3.15). Catalysed by imidazoleglycerol-phosphate dehydratase / histidinol-phosphatase: FB2170_10931.
9) L-Histidinol => L-Histidinal. L-Histidinol + NAD+ <=> L-Histidinal + NADH + H+ (R03012, EC 1.1.1.23). Catalysed by histidinol dehydrogenase: FB2170_10921.
10) L-Histidinal => L-Histidine. L-Histidinal + H2O + NAD+ <=> L-Histidine + NADH + H+ (R01163, EC 1.1.1.23). Catalysed by histidinol dehydrogenase: FB2170_10921.

Reaction sequence 4
1) Chorismate => Anthranilate. Chorismate + Ammonia <=> Anthranilate + Pyruvate + H2O (R00985, EC 4.1.3.27). Catalysed by anthranilate synthase component I: FB2170_16281; anthranilate synthase component II: FB2170_16286. Alternatively: Chorismate + L-Glutamine <=> Anthranilate + Pyruvate + L-Glutamate (R00986, EC 4.1.3.27). Catalysed by anthranilate synthase component I: FB2170_16281; anthranilate synthase component II: FB2170_16286.
2) Anthranilate => N-(5-Phospho-D-ribosyl)anthranilate. N-(5-Phospho-D-ribosyl)anthranilate + Diphosphate <=> Anthranilate + 5-Phospho-alpha-D-ribose 1-diphosphate (R01073, EC 2.4.2.18). Catalysed by anthranilate phosphoribosyltransferase: FB2170_16291.
3) N-(5-Phospho-D-ribosyl)anthranilate <=> 1-(2-Carboxyphenylamino)-1-deoxy-D-ribulose 5-phosphate (R03509, EC 5.3.1.24). Catalysed by phosphoribosylanthranilate isomerase: FB2170_16301.
4) 1-(2-Carboxyphenylamino)-1-deoxy-D-ribulose 5-phosphate => Indoleglycerol phosphate. 1-(2-Carboxyphenylamino)-1-deoxy-D-ribulose 5-phosphate <=> Indoleglycerol phosphate + CO2 + H2O (R03508, EC 4.1.1.48). Catalysed by indole-3-glycerol phosphate synthase: FB2170_16296.
5) Indoleglycerol phosphate => L-Tryptophan. L-Serine + Indoleglycerol phosphate <=> L-Tryptophan + D-Glyceraldehyde 3-phosphate + H2O (R02722, EC 4.2.1.20). Catalysed by tryptophan synthase alpha chain: FB2170_16311; tryptophan synthase beta chain: FB2170_09386, FB2170_16306.

Reaction sequence 5
1) Glycerone phosphate <=> D-Glyceraldehyde 3-phosphate. D-Glyceraldehyde 3-phosphate <=> Glycerone phosphate (R01015, EC 5.3.1.1). Catalysed by triosephosphate isomerase (TIM): FB2170_01632.
2) D-Glyceraldehyde 3-phosphate <=> 3-Phospho-D-glyceroyl phosphate. D-Glyceraldehyde 3-phosphate + Orthophosphate + NAD+ <=> 3-Phospho-D-glyceroyl phosphate + NADH + H+ (R01061, EC 1.2.1.12). Catalysed by glyceraldehyde 3-phosphate dehydrogenase (phosphorylating): FB2170_00180, FB2170_09871, FB2170_13518, FB2170_16516.
3) 3-Phospho-D-glyceroyl phosphate <=> 3-Phospho-D-glycerate. ATP + 3-Phospho-D-glycerate <=> ADP + 3-Phospho-D-glyceroyl phosphate (R01512, EC 2.7.2.3). Catalysed by phosphoglycerate kinase: FB2170_05870.
4) 3-Phospho-D-glycerate <=> 2-Phospho-D-glycerate. 2-Phospho-D-glycerate <=> 3-Phospho-D-glycerate (R01518, EC 5.4.2.12). Catalysed by 2,3-bisphosphoglycerate-independent phosphoglycerate mutase: FB2170_16671.
5) 2-Phospho-D-glycerate <=> Phosphoenolpyruvate. 2-Phospho-D-glycerate <=> Phosphoenolpyruvate + H2O (R00658, EC 4.2.1.11). Catalysed by enolase 1/2/3: FB2170_02375.
6) Phosphoenolpyruvate => Pyruvate. ATP + Pyruvate <=> ADP + Phosphoenolpyruvate (R00200, EC 2.7.1.40). Catalysed by pyruvate kinase: FB2170_06580, FB2170_15803.

Reaction sequence 6
1) L-Aspartate => 4-Phospho-L-aspartate. Reaction R00480 (FB2170_04270, FB2170_15118, FB2170_17196), as in step 1 of reaction sequence 2.
2) 4-Phospho-L-aspartate => L-Aspartate 4-semialdehyde. Reaction R02291 (FB2170_06325), as in step 2 of reaction sequence 2.
3) L-Aspartate 4-semialdehyde => L-Homoserine. L-Homoserine + NAD+ <=> L-Aspartate 4-semialdehyde + NADH + H+ (R01773, EC 1.1.1.3). Catalysed by bifunctional aspartokinase / homoserine dehydrogenase 1: FB2170_15118, FB2170_17196. Alternatively: L-Homoserine + NADP+ <=> L-Aspartate 4-semialdehyde + NADPH + H+ (R01775, EC 1.1.1.3). Catalysed by bifunctional aspartokinase / homoserine dehydrogenase 1: FB2170_15118, FB2170_17196.
4) L-Homoserine => O-Phospho-L-homoserine. ATP + L-Homoserine <=> ADP + O-Phospho-L-homoserine (R01771, EC 2.7.1.39). Catalysed by homoserine kinase: FB2170_15123.
5) O-Phospho-L-homoserine => L-Threonine. O-Phospho-L-homoserine + H2O <=> L-Threonine + Orthophosphate (R01466, EC 4.2.3.1). Catalysed by threonine synthase: FB2170_15128.

Reaction sequence 7
1) D-Fructose 6-phosphate + D-Glyceraldehyde 3-phosphate <=> D-Erythrose 4-phosphate + D-Xylulose 5-phosphate (R01067, EC 2.2.1.1). Catalysed by transketolase: FB2170_14593.
2) D-Erythrose 4-phosphate + D-Fructose 6-phosphate <=> Sedoheptulose 7-phosphate + D-Glyceraldehyde 3-phosphate. Sedoheptulose 7-phosphate + D-Glyceraldehyde 3-phosphate <=> D-Erythrose 4-phosphate + D-Fructose 6-phosphate (R08575, EC 2.2.1.2). Catalysed by transaldolase: FB2170_13181.
3) Sedoheptulose 7-phosphate + D-Glyceraldehyde 3-phosphate <=> D-Ribose 5-phosphate + D-Xylulose 5-phosphate (R01641, EC 2.2.1.1). Catalysed by transketolase: FB2170_14593.
4) D-Xylulose 5-phosphate <=> D-Ribulose 5-phosphate. D-Ribulose 5-phosphate <=> D-Xylulose 5-phosphate (R01529, EC 5.1.3.1). Catalysed by ribulose-phosphate 3-epimerase: FB2170_16851.
5) D-Ribulose 5-phosphate <=> D-Ribose 5-phosphate. D-Ribose 5-phosphate <=> D-Ribulose 5-phosphate (R01056, EC 5.3.1.6). Catalysed by ribose 5-phosphate isomerase B: FB2170_05975.

Reaction sequence 8
1) Pyruvate => (R)-2-Methylmalate. Acetyl-CoA + Pyruvate + H2O <=> (R)-2-Methylmalate + CoA (R07399, EC 2.3.3.21). Catalysed by (R)-citramalate synthase: FB2170_12256.
2) (R)-2-Methylmalate => 2-Methylmaleate. (R)-2-Methylmalate <=> 2-Methylmaleate + H2O (R03896, EC 4.2.1.35). Catalysed by 3-isopropylmalate/(R)-2-methylmalate dehydratase large subunit: FB2170_12246; 3-isopropylmalate/(R)-2-methylmalate dehydratase small subunit: FB2170_12251.
3) 2-Methylmaleate => D-erythro-3-Methylmalate. 2-Methylmaleate + H2O <=> D-erythro-3-Methylmalate (R03898, EC 4.2.1.35). Catalysed by 3-isopropylmalate/(R)-2-methylmalate dehydratase large subunit: FB2170_12246; 3-isopropylmalate/(R)-2-methylmalate dehydratase small subunit: FB2170_12251.
4) D-erythro-3-Methylmalate => 2-Oxobutanoate. 2-Oxobutanoate + CO2 + NADH + H+ <=> D-erythro-3-Methylmalate + NAD+ (R00994, EC 1.1.1.85). Catalysed by 3-isopropylmalate dehydrogenase: FB2170_12261, FB2170_13146.

Reaction sequence 9
1) Oxaloacetate + Acetyl-CoA => Citrate. Citrate + CoA <=> Acetyl-CoA + H2O + Oxaloacetate (R00351, EC 2.3.3.1). Catalysed by citrate synthase: FB2170_02365.
2) Citrate => Isocitrate. Citrate <=> cis-Aconitate + H2O (R01325, EC 4.2.1.3). Catalysed by aconitate hydratase A / 2-methylisocitrate dehydratase: FB2170_00500. Then: Isocitrate <=> cis-Aconitate + H2O (R01900, EC 4.2.1.3). Catalysed by aconitate hydratase A / 2-methylisocitrate dehydratase: FB2170_00500. Alternatively: Citrate <=> Isocitrate (R01324, EC 4.2.1.3). Catalysed by aconitate hydratase A / 2-methylisocitrate dehydratase: FB2170_00500.
3) Isocitrate => 2-Oxoglutarate. Isocitrate + NADP+ <=> Oxalosuccinate + NADPH + H+ (R01899, EC 1.1.1.42). Catalysed by isocitrate dehydrogenase: FB2170_13543. Then: Oxalosuccinate <=> 2-Oxoglutarate + CO2 (R00268, EC 1.1.1.42). Catalysed by isocitrate dehydrogenase: FB2170_13543. Alternatively: Isocitrate + NADP+ <=> 2-Oxoglutarate + CO2 + NADPH + H+ (R00267, EC 1.1.1.42). Catalysed by isocitrate dehydrogenase: FB2170_13543.

Reaction sequence 10
1) L-Glutamate => L-Glutamyl 5-phosphate. ATP + L-Glutamate <=> ADP + L-Glutamyl 5-phosphate (R00239, EC 2.7.2.11). Catalysed by glutamate 5-kinase: FB2170_08269.
2) L-Glutamyl 5-phosphate => L-Glutamate 5-semialdehyde. L-Glutamate 5-semialdehyde + Orthophosphate + NADP+ <=> L-Glutamyl 5-phosphate + NADPH + H+ (R03313, EC 1.2.1.41). Catalysed by glutamate-5-semialdehyde dehydrogenase: FB2170_08274.
3) L-Glutamate 5-semialdehyde => (S)-1-Pyrroline-5-carboxylate. L-Glutamate 5-semialdehyde <=> (S)-1-Pyrroline-5-carboxylate + H2O (R03314). Non-enzymatic.
4) (S)-1-Pyrroline-5-carboxylate => L-Proline. L-Proline + NADP+ <=> (S)-1-Pyrroline-5-carboxylate + NADPH + H+ (R01251, EC 1.5.1.2). Catalysed by pyrroline-5-carboxylate reductase: FB2170_08284.

Reaction sequence 11
1) L-Serine + L-Homocysteine => L-Cystathionine. L-Serine + L-Homocysteine <=> L-Cystathionine + H2O (R01290, EC 4.2.1.22). Catalysed by cystathionine beta-synthase: FB2170_12721.
2) L-Cystathionine => L-Cysteine. L-Cystathionine + H2O <=> L-Cysteine + Ammonia + 2-Oxobutanoate (R01001, EC 4.4.1.1). Catalysed by cystathionine gamma-lyase: FB2170_07025.

Reaction sequence 12 (genes listed for only part of it)
1) L-Aspartate => 4-Phospho-L-aspartate. Reaction R00480 (FB2170_04270, FB2170_15118, FB2170_17196), as in step 1 of reaction sequence 2.
2) 4-Phospho-L-aspartate => L-Aspartate 4-semialdehyde. Reaction R02291 (FB2170_06325), as in step 2 of reaction sequence 2.
3) L-Aspartate 4-semialdehyde => (2S,4S)-4-Hydroxy-2,3,4,5-tetrahydrodipicolinate. Reaction R10147 (FB2170_13391), as in step 3 of reaction sequence 2.
4) (2S,4S)-4-Hydroxy-2,3,4,5-tetrahydrodipicolinate => 2,3,4,5-Tetrahydrodipicolinate. Reaction R04198 (FB2170_09616), as in step 4 of reaction sequence 2. Alternatively: Reaction R04199 (FB2170_09616), as in step 4 of reaction sequence 2.
5) 2,3,4,5-Tetrahydrodipicolinate => N-Succinyl-2-L-amino-6-oxoheptanedioate. Succinyl-CoA + 2,3,4,5-Tetrahydrodipicolinate + H2O <=> CoA + N-Succinyl-2-L-amino-6-oxoheptanedioate (R04365, EC 2.3.1.117). Catalysed by 2,3,4,5-tetrahydropyridine-2,6-dicarboxylate N-succinyltransferase: FB2170_00830.
6) N-Succinyl-2-L-amino-6-oxoheptanedioate => N-Succinyl-LL-2,6-diaminoheptanedioate. N-Succinyl-LL-2,6-diaminoheptanedioate + 2-Oxoglutarate <=> N-Succinyl-2-L-amino-6-oxoheptanedioate + L-Glutamate (R04475, EC 2.6.1.17). Catalysed by acetylornithine/N-succinyldiaminopimelate aminotransferase: FB2170_08279, FB2170_09266.
7) N-Succinyl-LL-2,6-diaminoheptanedioate => LL-2,6-Diaminoheptanedioate. Reaction R02734. No gene is listed for this step.
8) LL-2,6-Diaminoheptanedioate => meso-2,6-Diaminoheptanedioate. Reaction R02735 (FB2170_13508), as in step 6 of reaction sequence 2.
9) meso-2,6-Diaminoheptanedioate => L-Lysine. Reaction R00451 (FB2170_00950), as in step 7 of reaction sequence 2.

Reaction sequence 13 (genes listed for only part of it)
1) L-Aspartate => 4-Phospho-L-aspartate. Reaction R00480 (FB2170_04270, FB2170_15118, FB2170_17196), as in step 1 of reaction sequence 2.
2) 4-Phospho-L-aspartate => L-Aspartate 4-semialdehyde. Reaction R02291 (FB2170_06325), as in step 2 of reaction sequence 2.
3) L-Aspartate 4-semialdehyde => L-Homoserine. Reaction R01773 (FB2170_15118, FB2170_17196), as in step 3 of reaction sequence 6. Alternatively: Reaction R01775 (FB2170_15118, FB2170_17196), as in step 3 of reaction sequence 6.
4) L-Homoserine => O-Succinyl-L-homoserine. Reaction R01777. No gene is listed for this step.
5) O-Succinyl-L-homoserine => L-Cystathionine. Reaction R03260. No gene is listed for this step.
6) From the product of step 3: L-Homoserine => O-Phospho-L-homoserine. Reaction R01771 (FB2170_15123), as in step 4 of reaction sequence 6.
7) O-Phospho-L-homoserine => L-Cystathionine. Reaction R13363. No gene is listed for this step.
8) L-Cystathionine => L-Homocysteine. L-Cystathionine + H2O <=> L-Homocysteine + Ammonia + Pyruvate (R01286, EC 4.4.1.13). Catalysed by cysteine-S-conjugate beta-lyase: FB2170_10581.
9) L-Homocysteine => L-Methionine. 5-Methyltetrahydrofolate + L-Homocysteine <=> Tetrahydrofolate + L-Methionine (R00946, EC 2.1.1.13). Catalysed by 5-methyltetrahydrofolate--homocysteine methyltransferase: FB2170_17131, FB2170_17141.

Reaction sequence 14 (genes listed for only part of it)
1) L-Glutamate => N-Acetyl-L-glutamate. Reaction R00259. No gene is listed for this step.
2) N-Acetyl-L-glutamate => N-Acetyl-L-glutamate 5-phosphate. ATP + N-Acetyl-L-glutamate <=> ADP + N-Acetyl-L-glutamate 5-phosphate (R02649, EC 2.7.2.8). Catalysed by acetylglutamate kinase: FB2170_08254.
3) N-Acetyl-L-glutamate 5-phosphate => N-Acetyl-L-glutamate 5-semialdehyde. N-Acetyl-L-glutamate 5-semialdehyde + Orthophosphate + NADP+ <=> N-Acetyl-L-glutamate 5-phosphate + NADPH + H+ (R03443, EC 1.2.1.38). Catalysed by N-acetyl-gamma-glutamyl-phosphate reductase: FB2170_08289.
4) N-Acetyl-L-glutamate 5-semialdehyde => N-Acetylornithine. N-Acetylornithine + 2-Oxoglutarate <=> N-Acetyl-L-glutamate 5-semialdehyde + L-Glutamate (R02283, EC 2.6.1.11). Catalysed by acetylornithine/N-succinyldiaminopimelate aminotransferase: FB2170_08279, FB2170_09266.
5) N-Acetylornithine + Carbamoyl phosphate => N-Acetyl-L-citrulline. Reaction R07245. No gene is listed for this step.
6) N-Acetyl-L-citrulline => L-Citrulline. N-Acetyl-L-citrulline + H2O <=> Acetate + L-Citrulline (R09107, EC 3.5.1.16). Catalysed by acetylornithine deacetylase: FB2170_08249.
7) L-Citrulline + L-Aspartate => N-(L-Arginino)succinate. ATP + L-Citrulline + L-Aspartate <=> AMP + Diphosphate + N-(L-Arginino)succinate (R01954, EC 6.3.4.5). Catalysed by argininosuccinate synthase: FB2170_08294.
8) N-(L-Arginino)succinate => L-Arginine + Fumarate. N-(L-Arginino)succinate <=> Fumarate + L-Arginine (R01086, EC 4.3.2.1). Catalysed by argininosuccinate lyase: FB2170_08244.

Reaction sequence 15 (genes listed for only part of it)
1) Phosphoenolpyruvate + D-Erythrose 4-phosphate => 2-Dehydro-3-deoxy-D-arabino-heptonate 7-phosphate. Reaction R01826. No gene is listed for this step.
2) 2-Dehydro-3-deoxy-D-arabino-heptonate 7-phosphate => 3-Dehydroquinate. 2-Dehydro-3-deoxy-D-arabino-heptonate 7-phosphate <=> 3-Dehydroquinate + Orthophosphate (R03083, EC 4.2.3.4). Catalysed by 3-dehydroquinate synthase: FB2170_10821.
3) 3-Dehydroquinate => 3-Dehydroshikimate. 3-Dehydroquinate <=> 3-Dehydroshikimate + H2O (R03084, EC 4.2.1.10). Catalysed by 3-dehydroquinate dehydratase II: FB2170_15453.
4) 3-Dehydroshikimate => Shikimate. Reaction R02413. No gene is listed for this step.
5) Shikimate => Shikimate 3-phosphate. ATP + Shikimate <=> ADP + Shikimate 3-phosphate (R02412, EC 2.7.1.71). Catalysed by shikimate kinase: FB2170_00095.
6) Shikimate 3-phosphate => 5-O-(1-Carboxyvinyl)-3-phosphoshikimate. Phosphoenolpyruvate + Shikimate 3-phosphate <=> Orthophosphate + 5-O-(1-Carboxyvinyl)-3-phosphoshikimate (R03460, EC 2.5.1.19). Catalysed by 3-phosphoshikimate 1-carboxyvinyltransferase: FB2170_17056.
7) 5-O-(1-Carboxyvinyl)-3-phosphoshikimate => Chorismate. 5-O-(1-Carboxyvinyl)-3-phosphoshikimate <=> Chorismate + Orthophosphate (R01714, EC 4.2.3.5). Catalysed by chorismate synthase: FB2170_12006.

Reaction sequence 16
1) Chorismate <=> Prephenate (R01715, EC 5.4.99.5). Catalysed by chorismate mutase: FB2170_17091.
2) Prephenate => Phenylpyruvate. Prephenate <=> Phenylpyruvate + H2O + CO2 (R01373, EC 4.2.1.51). Catalysed by prephenate dehydratase: FB2170_17106.
3) Phenylpyruvate => L-Phenylalanine. L-Phenylalanine + 2-Oxoglutarate <=> Phenylpyruvate + L-Glutamate (R00694, EC 2.6.1.1, 2.6.1.9). Catalysed by aspartate aminotransferase: FB2170_16476, FB2170_16756; histidinol-phosphate aminotransferase: FB2170_10926, FB2170_12386.

Reaction sequence 17
1) Chorismate => Prephenate. Reaction R01715 (FB2170_17091), as in step 1 of reaction sequence 16.
2) Prephenate => 3-(4-Hydroxyphenyl)pyruvate. Prephenate + NAD+ <=> 3-(4-Hydroxyphenyl)pyruvate + CO2 + NADH + H+ (R01728, EC 1.3.1.12). Catalysed by prephenate dehydrogenase: FB2170_17096.
3) 3-(4-Hydroxyphenyl)pyruvate => L-Tyrosine. L-Tyrosine + 2-Oxoglutarate <=> 3-(4-Hydroxyphenyl)pyruvate + L-Glutamate (R00734, EC 2.6.1.1, 2.6.1.9). Catalysed by aspartate aminotransferase: FB2170_16476, FB2170_16756; histidinol-phosphate aminotransferase: FB2170_10926, FB2170_12386.

Reaction sequence 18 (genes listed for only part of it)
1) 3-Phospho-D-glycerate <=> 3-Phosphonooxypyruvate. 3-Phospho-D-glycerate + NAD+ <=> 3-Phosphonooxypyruvate + NADH + H+ (R01513, EC 1.1.1.95). Catalysed by D-3-phosphoglycerate dehydrogenase / 2-oxoglutarate reductase: FB2170_04230, FB2170_10731, FB2170_13643.
2) 3-Phosphonooxypyruvate <=> O-Phospho-L-serine. O-Phospho-L-serine + 2-Oxoglutarate <=> 3-Phosphonooxypyruvate + L-Glutamate (R04173, EC 2.6.1.52). Catalysed by phosphoserine aminotransferase: FB2170_10736.
3) O-Phospho-L-serine => L-Serine. Reaction R00582. No gene is listed for this step.

Reaction sequence 19 (genes listed for only part of it)
1) D-Ribulose 5-phosphate + Formaldehyde <=> D-arabino-Hex-3-ulose 6-phosphate. Reaction R05338. No gene is listed for this step.
2) D-arabino-Hex-3-ulose 6-phosphate <=> D-Fructose 6-phosphate. Reaction R05339. No gene is listed for this step.
3) D-Fructose 6-phosphate <=> D-Fructose 1,6-bisphosphate. ATP + D-Fructose 6-phosphate <=> ADP + D-Fructose 1,6-bisphosphate (R00756, EC 2.7.1.11). Catalysed by 6-phosphofructokinase 1: FB2170_09866, FB2170_16991.
4) D-Fructose 1,6-bisphosphate <=> D-Glyceraldehyde 3-phosphate. D-Fructose 1,6-bisphosphate <=> Glycerone phosphate + D-Glyceraldehyde 3-phosphate (R01068, EC 4.1.2.13). Catalysed by fructose-bisphosphate aldolase, class II: FB2170_16791.

Further reactions
- L-Threonine => 2-Oxobutanoate. L-Threonine <=> 2-Oxobutanoate + Ammonia (R00996, EC 4.3.1.19). Catalysed by threonine dehydratase: FB2170_09471, FB2170_12281.
- L-Methionine => S-Adenosyl-L-methionine. Orthophosphate + Diphosphate + S-Adenosyl-L-methionine <=> ATP + L-Methionine + H2O (R00177, EC 2.5.1.6). Catalysed by S-adenosylmethionine synthetase: FB2170_17206.
- N-Acetylornithine => L-Ornithine. N-Acetylornithine + H2O <=> Acetate + L-Ornithine (R00669, EC 3.5.1.16). Catalysed by acetylornithine deacetylase: FB2170_08249.
- L-Arginine => L-Ornithine + Urea. L-Arginine + H2O <=> L-Ornithine + Urea (R00551, EC 3.5.3.1). Catalysed by arginase: FB2170_10751.
- L-Arogenate => L-Phenylalanine. L-Arogenate <=> L-Phenylalanine + H2O + CO2 (R00691, EC 4.2.1.51). Catalysed by prephenate dehydratase: FB2170_17106.
- L-Serine => O-Acetyl-L-serine. L-Serine + Acetyl-CoA <=> O-Acetyl-L-serine + CoA (R00586, EC 2.3.1.30). Catalysed by serine O-acetyltransferase: FB2170_11206.
- D-Ribose 5-phosphate => 5-Phospho-alpha-D-ribose 1-diphosphate. ATP + D-Ribose 5-phosphate <=> AMP + 5-Phospho-alpha-D-ribose 1-diphosphate (R01049, EC 2.7.6.1). Catalysed by ribose-phosphate pyrophosphokinase: FB2170_04160.
- Pyruvate => Oxaloacetate. ATP + Pyruvate + HCO3- <=> ADP + Orthophosphate + Oxaloacetate (R00344, EC 6.4.1.1). Catalysed by pyruvate carboxylase subunit A: FB2170_09711.
- 3-Methyl-2-oxobutanoic acid => alpha-Isopropylmalate. alpha-Isopropylmalate + CoA <=> Acetyl-CoA + 3-Methyl-2-oxobutanoic acid + H2O (R01213, EC 2.3.3.13). Catalysed by 2-isopropylmalate synthase: FB2170_13141.
- alpha-Isopropylmalate => (2R,3S)-3-Isopropylmalate. (2R,3S)-3-Isopropylmalate <=> alpha-Isopropylmalate (R10170, EC 4.2.1.33). Catalysed by 3-isopropylmalate/(R)-2-methylmalate dehydratase large subunit: FB2170_12246; 3-isopropylmalate/(R)-2-methylmalate dehydratase small subunit: FB2170_12251.
- (2R,3S)-3-Isopropylmalate => 4-Methyl-2-oxopentanoate. (2R,3S)-3-Isopropylmalate + NAD+ <=> 4-Methyl-2-oxopentanoate + CO2 + NADH + H+ (R10052, EC 1.1.1.85). Catalysed by 3-isopropylmalate dehydrogenase: FB2170_12261, FB2170_13146.
- L-Aspartate <=> Oxaloacetate. L-Aspartate + 2-Oxoglutarate <=> Oxaloacetate + L-Glutamate (R00355, EC 2.6.1.1). Catalysed by aspartate aminotransferase: FB2170_16476, FB2170_16756.
- L-Aspartate => L-Asparagine. ATP + L-Aspartate + L-Glutamine + H2O <=> AMP + Diphosphate + L-Asparagine + L-Glutamate (R00578, EC 6.3.5.4). Catalysed by asparagine synthase (glutamine-hydrolysing): FB2170_01811.
- L-Glutamate => L-Glutamine. ATP + L-Glutamate + Ammonia <=> ADP + Orthophosphate + L-Glutamine (R00253, EC 6.3.1.2). Catalysed by glutamine synthetase: FB2170_01322, FB2170_01327.
- L-Glutamine => L-Glutamate. 2 L-Glutamate + NADP+ <=> L-Glutamine + 2-Oxoglutarate + NADPH + H+ (R00114, EC 1.4.1.13). Catalysed by glutamate synthase (NADPH) large chain: FB2170_17446; glutamate synthase (NADPH) small chain: FB2170_17451.
- L-Threonine <=> Glycine. L-Threonine <=> Glycine + Acetaldehyde (R00751, EC 4.1.2.48). Catalysed by threonine aldolase: FB2170_12746.
- Glycine <=> L-Serine. 5,10-Methylenetetrahydrofolate + Glycine + H2O <=> Tetrahydrofolate + L-Serine (R00945, EC 2.1.2.1). Catalysed by glycine hydroxymethyltransferase: FB2170_13241.
- L-Serine => Pyruvate. L-Serine <=> Pyruvate + Ammonia (R00220, EC 4.3.1.17, 4.3.1.19). Catalysed by L-serine dehydratase: FB2170_04115, FB2170_12951; threonine dehydratase: FB2170_09471, FB2170_12281.
- (S)-1-Pyrroline-5-carboxylate => L-Proline. L-Proline + NAD+ <=> (S)-1-Pyrroline-5-carboxylate + NADH + H+ (R01248, EC 1.5.1.2). Catalysed by pyrroline-5-carboxylate reductase: FB2170_08284.
- L-Phenylalanine => L-Tyrosine. Tetrahydrobiopterin + L-Phenylalanine + Oxygen <=> Dihydrobiopterin + L-Tyrosine + H2O (R01795, EC 1.14.16.1). Catalysed by phenylalanine-4-hydroxylase: FB2170_08864.
- O-Acetyl-L-serine => S-Sulfo-L-cysteine. O-Acetyl-L-serine + Thiosulfate <=> S-Sulfo-L-cysteine + Acetate (R03132, EC 2.5.1.144). Catalysed by S-sulfo-L-cysteine synthase (O-acetyl-L-serine-dependent): FB2170_11201.
- L-Histidinol => L-Histidine. L-Histidinol + 2 NAD+ + H2O <=> L-Histidine + 2 NADH + 2 H+ (R01158, EC 1.1.1.23). Catalysed by histidinol dehydrogenase: FB2170_10921.
- L-Leucine <=> 4-Methyl-2-oxopentanoate. L-Leucine + 2-Oxoglutarate <=> 4-Methyl-2-oxopentanoate + L-Glutamate (R01090, EC 2.6.1.42). Catalysed by branched-chain amino acid aminotransferase: FB2170_01167, FB2170_10369.

Name of this pathway: Biosynthesis of amino acids - Maribacter sp. HTCC2170
KEGG pathway fbc01230
Class: Pathway map

Modules complete in this genome
- Lysine biosynthesis, DAP aminotransferase pathway, aspartate => lysine (M00527)
- Valine/isoleucine biosynthesis, pyruvate => valine / 2-oxobutanoate => isoleucine (M00019)
- Tryptophan biosynthesis, chorismate => tryptophan (M00023)
- Histidine biosynthesis, PRPP => histidine (M00026)
- Cysteine biosynthesis, homocysteine + serine => cysteine (M00338)
- Citrate cycle, first carbon oxidation, oxaloacetate => 2-oxoglutarate (M00010)
- Glycolysis, core module involving three-carbon compounds (M00002)
- PRPP biosynthesis, ribose-5P => PRPP (M00005)
- Pentose phosphate pathway, non-oxidative phase, fructose-6P => ribose-5P (M00007)
- Proline biosynthesis, glutamate => proline (M00015)
- Threonine biosynthesis, aspartate => homoserine => threonine (M00018)
- Isoleucine biosynthesis, pyruvate => 2-oxobutanoate (M00535)
- Isoleucine biosynthesis, threonine => 2-oxobutanoate => isoleucine (M00570)
- Leucine biosynthesis, 2-oxoisovalerate => 2-oxoisocaproate (M00432)
